Cardiolipin Biosynthesis CL(i-12:0/i-22:0/a-15:0/i-20:0)[rac] (PW618665)

Organism: Bos taurus
Category: Metabolic
Propagated by homology from PW514244

Summary:
Cardiolipin (CL) is an important component of the inner mitochondrial membrane where it constitutes about 20% of the total lipid composition. It is essential for the optimal function of numerous enzymes that are involved in mitochondrial energy metabolism (Wikipedia). Cardiolipin biosynthesis occurs mainly in the mitochondria, but there also exists an alternative synthesis route for CDP-diacylglycerol that takes place in the endoplasmic reticulum. This second route may supplement this pathway. All membrane-localized enzymes are coloured dark green in the image. First, dihydroxyacetone phosphate (or glycerone phosphate) from glycolysis is used by the cytosolic enzyme glycerol-3-phosphate dehydrogenase [NAD(+)] to synthesize sn-glycerol 3-phosphate. Second, the mitochondrial outer membrane enzyme glycerol-3-phosphate acyltransferase esterifies an acyl-group to the sn-1 position of sn-glycerol 3-phosphate to form 1-acyl-sn-glycerol 3-phosphate (lysophosphatidic acid or LPA). Third, the enzyme 1-acyl-sn-glycerol-3-phosphate acyltransferase converts LPA into phosphatidic acid (PA or 1,2-diacyl-sn-glycerol 3-phosphate) by esterifying an acyl-group to the sn-2 position of the glycerol backbone. PA is then transferred to the inner mitochondrial membrane to continue cardiolipin synthesis. Fourth, magnesium-dependent phosphatidate cytidylyltransferase catalyzes the conversion of PA into CDP-diacylglycerol. Fifth, CDP-diacylglycerol--glycerol-3-phosphate 3-phosphatidyltransferase synthesizes phosphatidylglycerophosphate (PGP). Sixth, phosphatidylglycerophosphatase and protein-tyrosine phosphatase dephosphorylates PGP to form phosphatidylglycerol (PG). Last, cardiolipin synthase catalyzes the synthesis of cardiolipin by transferring a phosphatidyl group from a second CDP-diacylglycerol to PG. It requires a divalent metal cation cofactor.

Reactions among these elements:
1. Dihydroxyacetone phosphate + NADH => Glycerol 3-phosphate + NAD; enzyme: Glycerol-3-phosphate dehydrogenase [NAD(+)], cytoplasmic (GPD1)
2. Isododecanoyl-CoA + Glycerol 3-phosphate => Coenzyme A + LysoPA(i-12:0/0:0); enzyme: Glycerol-3-phosphate acyltransferase
3. LysoPA(i-12:0/0:0) + Isodocosanoyl-CoA => PA(i-12:0/i-22:0) + Coenzyme A; enzyme: 1-Acyl-sn-glycerol-3-phosphate acyltransferase epsilon
4. Cytidine triphosphate + PA(i-12:0/i-22:0) => Pyrophosphate + CDP-DG(i-12:0/i-22:0); enzyme: Phosphatidate cytidylyltransferase 2
5. CDP-DG(i-12:0/i-22:0) + Glycerol 3-phosphate => PGP(i-12:0/i-22:0) + Cytidine monophosphate; enzyme: CDP-diacylglycerol--glycerol-3-phosphate 3-phosphatidyltransferase, mitochondrial

Proteins:
Glycerol-3-phosphate dehydrogenase [NAD(+)], cytoplasmic (GPD1, Q5EA88); Glycerol-3-phosphate dehydrogenase [NAD(+)], cytoplasmic (GPD1, Q2HJE6); Phosphatidate cytidylyltransferase 2 (CDS2, A0JNC1); CDP-diacylglycerol--glycerol-3-phosphate 3-phosphatidyltransferase, mitochondrial (PGS1, Q2KJ28); Glycerol-3-phosphate acyltransferase; 1-Acyl-sn-glycerol-3-phosphate acyltransferase epsilon; Phosphatidylglycerophosphatase and protein-tyrosine phosphatase 1; Cardiolipin synthase

Genes in the diagram:
GPAM, AGPAT4, PTPMT1, CRLS1

Metabolites:
CDP-DG(a-15:0/i-20:0); CDP-DG(i-12:0/i-22:0); Coenzyme A; Cytidine monophosphate; Cytidine triphosphate; Dihydroxyacetone phosphate; Glycerol 3-phosphate; Hydrogen Ion; Isodocosanoyl-CoA; Isododecanoyl-CoA; LysoPA(i-12:0/0:0); NAD; NADH; PA(i-12:0/i-22:0); PG(16:0/16:0); PGP(i-12:0/i-22:0); Phosphate; Pyrophosphate; Water